soybeangeorge (diCenzo-Lab/011_2023_Soybean_FBA): glutathione biosynthesis
Organism: an organism or community that the file does not name
3 reactions and 8 genes.
The model file names no subsystems; reactions are grouped by the subsystem or pathway that their identifiers have in BiGG, VMH, KEGG or MetaCyc, so a group may be only a fragment of its pathway.

1. gamma-L-Glutamyl-L-cysteine:glycine ligase (ADP-forming)
   ATP + GLY c + L-GAMMA-GLUTAMYLCYSTEINE c => H+ + GLUTATHIONE c + phosphate + ADP  (cytosol)
   Genes: GN7V-61335 or GN7V-57965 or GN7V-41154 or GN7V-59554

2. L-Glutamate:L-cysteine gamma-ligase (ADP-forming)
   ATP + L-glutamate + CYS p => H+ + phosphate + ADP + L-GAMMA-GLUTAMYLCYSTEINE p  (plastid)
   Genes: GN7V-42793 or GN7V-51445 or GN7V-54360 or GN7V-59722

3. gamma-L-Glutamyl-L-cysteine:glycine ligase (ADP-forming)
   ATP + GLY p + L-GAMMA-GLUTAMYLCYSTEINE p => H+ + phosphate + glutathione + ADP  (plastid)
   Genes: GN7V-61335 or GN7V-57965 or GN7V-41154 or GN7V-59554